Tyrosine metabolism in Saccharomyces cerevisiae S288C
Subsystem of Model Exported from COBRA Toolbox (hongzhonglu/yeast_GEM_multi_omics_analysis), a genome-scale metabolic model of Saccharomyces cerevisiae S288C. It holds 9 reactions and 7 genes.

1. aldehyde dehydrogenase (tryptophol, NAD)
   H+ + indol-3-ylacetaldehyde + NADH → NAD + tryptophol  (cytoplasm)
   Genes: ADH5 [YBR145W] or SFA1 [YDL168W] or ADH1 [YOL086C]

2. aldehyde dehydrogenase (tryptophol, NAD)
   H+ + indol-3-ylacetaldehyde + NADH → NAD + tryptophol  (cytoplasm)
   Genes: ADH4 [YGL256W] or ADH3 [YMR083W]

3. tyrosine transaminase
   3-(4-hydroxyphenyl)pyruvate + L-glutamate ⇌ 2-oxoglutarate + L-tyrosine  (cytoplasm)
   Genes: ARO8 [YGL202W]

4. tyrosine transaminase
   3-(4-hydroxyphenyl)pyruvate + L-glutamate → 2-oxoglutarate + L-tyrosine  (cytoplasm)
   Genes: AAT2 [YLR027C]

5. acid phosphatase / phosphotransferase
   H2O + O(4)-phospho-L-tyrosine → L-tyrosine + phosphate  (cytoplasm)

6. 4-Hydroxyphenylpyruvate:oxygen oxidoreductase (hydroxylating,decarboxylating)
   3-(4-hydroxyphenyl)pyruvate + oxygen → carbon dioxide + homogentisate  (cytoplasm)

7. Homogentisate:oxygen 1,2-oxidoreductase (decyclizing)
   oxygen + homogentisate → H+ + 4-maleylacetoacetate  (cytoplasm)

8. 4-Maleylacetoacetate cis-trans-isomerase
   4-maleylacetoacetate → 4-fumarylacetoacetate  (cytoplasm)

9. 4-fumarylacetoacetate fumarylhydrolase
   H2O + 4-fumarylacetoacetate → fumarate + H+ + acetoacetate  (cytoplasm)